B22L (wtscott31/megasphaera-mjr8396c-gem): L-tyrosine degradation V (Stickland reaction)
Organism: an organism or community that the file does not name
12 reactions and 2 genes.

1. methionine aminotransferase, EC 2.6.1.1, 2.6.1.57, 2.6.1.5, 2.6.1.27
   L-Tyrosine + 4-methylthio 2-oxobutyrate <=> L-Methionine + p-hydroxyphenylpyruvate  (cytosol)
   Genes: NZ_CP007443_1_206 or NZ_CP007443_1_255

2. 2-keto-4-methylthiobutyrate transamination, EC 2.6.1.1, 2.6.1.57, 2.6.1.27
   L-Glutamate + 4-methylthio 2-oxobutyrate <=> 2-Oxoglutarate + L-Methionine  (cytosol)
   Genes: NZ_CP007443_1_206 or NZ_CP007443_1_255
   KEGG R07396; MetaNetX MNXR95923

3. L-Aspartate:2-oxoglutarate aminotransferase, EC 2.6.1.1, 2.6.1.57, 2.6.1.27
   2-Oxoglutarate + L-Aspartate <=> L-Glutamate + Oxaloacetate  (cytosol)
   Genes: NZ_CP007443_1_206 or NZ_CP007443_1_255
   KEGG R00355; MetaNetX MNXR96079

4. L-Tryptophan:2-oxoglutarate aminotransferase, EC 2.6.1.1, 2.6.1.57, 2.6.1.27
   2-Oxoglutarate + L-Tryptophan <=> L-Glutamate + Indolepyruvate  (cytosol)
   Genes: NZ_CP007443_1_206 or NZ_CP007443_1_255
   KEGG R00684; MetaNetX MNXR104947

5. L-Phenylalanine:2-oxoglutarate aminotransferase, EC 2.6.1.1, 2.6.1.57, 2.6.1.27
   2-Oxoglutarate + L-Phenylalanine <=> L-Glutamate + Phenylpyruvate  (cytosol)
   Genes: NZ_CP007443_1_206 or NZ_CP007443_1_255
   MetaNetX MNXR102631

6. L-Tyrosine:2-oxoglutarate aminotransferase, EC 2.6.1.1, 2.6.1.57, 2.6.1.27
   2-Oxoglutarate + L-Tyrosine <=> L-Glutamate + p-hydroxyphenylpyruvate  (cytosol)
   Genes: NZ_CP007443_1_206 or NZ_CP007443_1_255
   KEGG R00734; MetaNetX MNXR105000

7. L-Cysteine:2-oxoglutarate aminotransferase, EC 2.6.1.1, 2.6.1.57, 2.6.1.27
   2-Oxoglutarate + L-Cysteine <=> L-Glutamate + Mercaptopyruvate  (cytosol)
   Genes: NZ_CP007443_1_206 or NZ_CP007443_1_255
   KEGG R00895, R00896; MetaNetX MNXR96990

8. L-Cysteate:2-oxoglutarate aminotransferase, EC 2.6.1.1, 2.6.1.57, 2.6.1.27
   2-Oxoglutarate + L-Cysteate <=> L-Glutamate + 3-Sulfopyruvate  (cytosol)
   Genes: NZ_CP007443_1_206 or NZ_CP007443_1_255
   KEGG R02433; MetaNetX MNXR95161

9. 3-Sulfino-L-alanine:2-oxoglutarate aminotransferase, EC 2.6.1.1, 2.6.1.57, 2.6.1.27
   2-Oxoglutarate + 3-Sulfinoalanine <=> L-Glutamate + 3-Sulfinopyruvate  (cytosol)
   Genes: NZ_CP007443_1_206 or NZ_CP007443_1_255
   KEGG R02619; MetaNetX MNXR107620

10. 5-Hydroxy-L-tryptophan:2-oxoglutarate aminotransferase, EC 2.6.1.1, 2.6.1.57, 2.6.1.27
   2-Oxoglutarate + 5-Hydroxy-L-tryptophan <=> L-Glutamate + 5-Hydroxyindolepyruvate  (cytosol)
   Genes: NZ_CP007443_1_206 or NZ_CP007443_1_255
   MetaNetX MNXR107675

11. L-erythro-4-Hydroxyglutamate:2-oxoglutarate aminotransferase, EC 2.6.1.1, 2.6.1.57, 2.6.1.27
   2-Oxoglutarate + (2S,4R)-2-amino-4-hydroxypentanedioate <=> L-Glutamate + (2R)-2-hydroxy-4-oxopentanedioate  (cytosol)
   Genes: NZ_CP007443_1_206 or NZ_CP007443_1_255

12. L-arogenate:2-oxoglutarate aminotransferase, EC 2.6.1.1, 2.6.1.57, 2.6.1.27
   Oxaloacetate + Pretyrosine <=> L-Aspartate + Prephenate  (cytosol)
   Genes: NZ_CP007443_1_206 or NZ_CP007443_1_255
   KEGG R01731; MetaNetX MNXR107146